Mannose type O-glycan biosynthesis - Streptomyces sp. CdTB01
KEGG pathway scx00515
Organism: Streptomyces sp. CdTB01 (Prokaryotes > Bacteria > Actinomycetota > Streptomyces)
Projected from a reference pathway through KEGG orthologs, so not all of it need apply to this organism.
Class: Metabolism > Glycan biosynthesis and metabolism

[Reactions]
- Dolichyl phosphate D-mannose + [Protein]-L-serine => (Man)1 (Ser/Thr)1. Dolichyl phosphate D-mannose + [Protein]-L-serine <=> Dolichyl phosphate + G13027 (R07620, EC 2.4.1.109). Catalysed by dolichyl-phosphate-mannose-protein mannosyltransferase: AS200_05565, AS200_26610.
